Transport, Inner Membrane in Rhodopseudomonas palustris BisB18
Subsystem of KBase model GCF_000013745.1, a genome-scale metabolic model of Rhodopseudomonas palustris BisB18. It holds 30 reactions and 69 genes.
The model file names no subsystems; reactions are grouped by the subsystem or pathway that their identifiers have in BiGG, VMH, KEGG or MetaCyc, so a group may be only a fragment of its pathway.

- H2O [cytosol] + ATP [cytosol] + Cbl [extracellular space] → ADP [cytosol] + Phosphate [cytosol] + H+ [cytosol] + Cbl [cytosol]. Cob(1)alamin transport via ABC system (EC 3.6.3.33), encoded by RPC_RS21280 and RPC_RS09955 and RPC_RS00445 and RPC_RS21275 and RPC_RS00450 and RPC_RS00460 and RPC_RS00455 and RPC_RS21270.
- H2O [cytosol] + ATP [cytosol] + Glycerol-3-phosphate [extracellular space] → ADP [cytosol] + Phosphate [cytosol] + H+ [cytosol] + Glycerol-3-phosphate [cytosol]. ATP phosphohydrolase (glycerol-3-phosphate-importing) (EC 3.6.3.20, 7.6.2.j), encoded by RPC_RS02055 or (RPC_RS02035 and RPC_RS00510) or RPC_RS02050 or RPC_RS02045.
- H2O [cytosol] + ATP [cytosol] + L-Leucine [extracellular space] → ADP [cytosol] + Phosphate [cytosol] + H+ [cytosol] + L-Leucine [cytosol]. nonpolar-amino-acid-transporting ATPase (EC 3.6.3.22), encoded by (RPC_RS08320 and RPC_RS08120 and RPC_RS08510 and RPC_RS04225 and RPC_RS00590 and RPC_RS20845) or (RPC_RS00595 and RPC_RS20825 and RPC_RS08495 and RPC_RS03415) or (RPC_RS03405 and RPC_RS08130 and RPC_RS00585 and RPC_RS20875) or (RPC_RS00580 and RPC_RS03400 and RPC_RS04220 and RPC_RS08505 and RPC_RS08325 and RPC_RS08125 and RPC_RS08330) or (RPC_RS08335 and RPC_RS03410 and RPC_RS20830 and RPC_RS04210 and RPC_RS20870 and RPC_RS08500 and RPC_RS00575 and RPC_RS08135 and RPC_RS06895) or (RPC_RS08340 and RPC_RS08115).
- H2O [cytosol] + ATP [cytosol] + L-Methionine [extracellular space] → ADP [cytosol] + Phosphate [cytosol] + L-Methionine [cytosol] + H+ [cytosol]. nonpolar-amino-acid-transporting ATPase (EC 3.6.3.22), encoded by RPC_RS02845 and RPC_RS02860 and RPC_RS02855.
- H2O [cytosol] + ATP [cytosol] + ethanesulfonate [extracellular space] → ADP [cytosol] + Phosphate [cytosol] + H+ [cytosol] + ethanesulfonate [cytosol]. ethanesulfonate transport via ABC system, encoded by RPC_RS04305.
- H2O [cytosol] + ATP [cytosol] + Taurine [extracellular space] → ADP [cytosol] + Phosphate [cytosol] + H+ [cytosol] + Taurine [cytosol]. ATP phosphohydrolase (taurine-importing) (EC 3.6.3.36, 3.A.1.17.-), encoded by RPC_RS04305 or (RPC_RS04245 and RPC_RS09680 and RPC_RS04300) or RPC_RS04255.
- H+ [extracellular space] + 2-keto-3-deoxygluconate [extracellular space] ⇌ H+ [cytosol] + 2-keto-3-deoxygluconate [cytosol]. 2-dehydro-3-deoxy-D-gluconate transport via proton symport, reversible, encoded by RPC_RS22190.
- H2O [cytosol] + ATP [cytosol] + Spermidine [extracellular space] → ADP [cytosol] + Phosphate [cytosol] + H+ [cytosol] + Spermidine [cytosol]. spermidine transport via ABC system (EC 3.6.3.31), encoded by RPC_RS19785 and RPC_RS19795 and RPC_RS19790.
- H2O [cytosol] + ATP [cytosol] + D-Methionine [extracellular space] → ADP [cytosol] + Phosphate [cytosol] + H+ [cytosol] + D-Methionine [cytosol]. D-methionine transport via ABC system (EC 7.4.2.j), encoded by RPC_RS02845 and RPC_RS02860 and RPC_RS02855.
- H2O [cytosol] + ATP [cytosol] + Putrescine [extracellular space] → ADP [cytosol] + Phosphate [cytosol] + H+ [cytosol] + Putrescine [cytosol]. putrescine transport via ABC system (EC 3.6.3.31), encoded by RPC_RS19785 and RPC_RS19795 and RPC_RS19790.
- H+ [extracellular space] + Glucuronate [extracellular space] ⇌ H+ [cytosol] + Glucuronate [cytosol]. D-glucuronate transport via proton symport, reversible (EC 2.A.1.14.-), encoded by RPC_RS05840.
- H+ [extracellular space] + Phenylpropanoate [extracellular space] ⇌ H+ [cytosol] + Phenylpropanoate [cytosol]. 3-phenylpropionate transport via proton symport, reversible, encoded by RPC_RS07290.
- H2O [cytosol] + ATP [cytosol] + Amylotriose [extracellular space] → ADP [cytosol] + Phosphate [cytosol] + H+ [cytosol] + Amylotriose [cytosol]. ATP phosphohydrolase (disaccharide-importing) (EC 3.6.3.18), encoded by RPC_RS18285 and RPC_RS18270 and RPC_RS18275.
- H+ [extracellular space] + D-Galacturonate [extracellular space] ⇌ H+ [cytosol] + D-Galacturonate [cytosol]. D-galacturonate transport via proton symport, reversible (EC 2.A.1.14.-), encoded by RPC_RS05840.
- H2O [cytosol] + ATP [cytosol] + Maltose [extracellular space] → ADP [cytosol] + Phosphate [cytosol] + H+ [cytosol] + Maltose [cytosol]. Maltose-ABC transport (EC 3.6.3.18, 3.6.3.19, 3.A.1.1.-), encoded by RPC_RS18285 or (RPC_RS18270 and RPC_RS18275).
- H+ [extracellular space] + Acetoacetate [extracellular space] ⇌ H+ [cytosol] + Acetoacetate [cytosol]. acetoacetate transport via proton symport, encoded by RPC_RS04180.
- H+ [extracellular space] + Butyrate [extracellular space] ⇌ H+ [cytosol] + Butyrate [cytosol]. Butyrate transport via proton symport, reversible, encoded by RPC_RS04180.
- H2O [cytosol] + ATP [cytosol] + Isethionate [extracellular space] → ADP [cytosol] + Phosphate [cytosol] + H+ [cytosol] + Isethionate [cytosol]. Isethionate transport via ABC system, encoded by RPC_RS04305.
- H2O [cytosol] + ATP [cytosol] + butanesulfonate [extracellular space] → ADP [cytosol] + Phosphate [cytosol] + H+ [cytosol] + butanesulfonate [cytosol]. butanesulfonate transport via ABC system, encoded by RPC_RS04305.
- H2O [cytosol] + ATP [cytosol] + BET [extracellular space] → ADP [cytosol] + Phosphate [cytosol] + H+ [cytosol] + BET [cytosol]. Glycine betaine transport via ABC system (EC 3.A.1.12.-), encoded by RPC_RS16275 or RPC_RS16280.
- H+ [extracellular space] + D-Mucic acid [extracellular space] ⇌ H+ [cytosol] + D-Mucic acid [cytosol]. D-galactarte transport via proton symport, reversible (EC 2.A.3.1.-), encoded by RPC_RS03220 or RPC_RS15420.
- Formate [extracellular space] + H+ [extracellular space] ⇌ Formate [cytosol] + H+ [cytosol]. formate transport in via proton symport, encoded by RPC_RS22885.
- H2O [cytosol] + ATP [cytosol] + L-Proline [extracellular space] → ADP [cytosol] + Phosphate [cytosol] + H+ [cytosol] + L-Proline [cytosol]. nonpolar-amino-acid-transporting ATPase (EC 3.6.3.22), encoded by RPC_RS16275 or RPC_RS16280.
- Mn2+ [extracellular space] + H+ [extracellular space] → Mn2+ [cytosol] + H+ [cytosol]. manganese transport in via proton symport (EC 2.A.55.-.-), encoded by RPC_RS13255.
- H2O [cytosol] + ATP [cytosol] + Sulfoacetate [extracellular space] → ADP [cytosol] + Phosphate [cytosol] + H+ [cytosol] + Sulfoacetate [cytosol]. sulfoacetate transport via ABC system, encoded by RPC_RS04305.
- H2O [cytosol] + ATP [cytosol] + Maltohexaose [extracellular space] → ADP [cytosol] + Phosphate [cytosol] + H+ [cytosol] + Maltohexaose [cytosol]. maltohexaose transport via ABC system, encoded by RPC_RS18275 or RPC_RS18270 or RPC_RS18285.
- H2O [cytosol] + ATP [cytosol] + L-Isoleucine [extracellular space] → ADP [cytosol] + Phosphate [cytosol] + H+ [cytosol] + L-Isoleucine [cytosol]. nonpolar-amino-acid-transporting ATPase (EC 3.6.3.22), encoded by (RPC_RS08320 and RPC_RS08120 and RPC_RS08510 and RPC_RS04225 and RPC_RS00590 and RPC_RS20845) or (RPC_RS00595 and RPC_RS20825 and RPC_RS08495 and RPC_RS03415) or (RPC_RS03405 and RPC_RS08130 and RPC_RS00585 and RPC_RS20875) or (RPC_RS08330 and RPC_RS00580 and RPC_RS03400 and RPC_RS08505 and RPC_RS08325 and RPC_RS08125 and RPC_RS04220) or (RPC_RS08335 and RPC_RS03410 and RPC_RS20830 and RPC_RS04210 and RPC_RS20870 and RPC_RS08500 and RPC_RS00575 and RPC_RS08135 and RPC_RS06895).
- H2O [cytosol] + ATP [cytosol] + methanesulfonate [extracellular space] → ADP [cytosol] + Phosphate [cytosol] + H+ [cytosol] + methanesulfonate [cytosol]. methanesulfonate transport via ABC system, encoded by RPC_RS04305.
- H2O [cytosol] + ATP [cytosol] + L-Valine [extracellular space] → ADP [cytosol] + Phosphate [cytosol] + H+ [cytosol] + L-Valine [cytosol]. nonpolar-amino-acid-transporting ATPase (EC 3.6.3.22), encoded by (RPC_RS08320 and RPC_RS08120 and RPC_RS08510 and RPC_RS04225 and RPC_RS00590 and RPC_RS20845) or (RPC_RS00595 and RPC_RS20825 and RPC_RS08495 and RPC_RS03415) or (RPC_RS03405 and RPC_RS20875 and RPC_RS00585 and RPC_RS08130) or (RPC_RS00580 and RPC_RS03400 and RPC_RS04220 and RPC_RS08505 and RPC_RS08325 and RPC_RS08125 and RPC_RS08330) or (RPC_RS08335 and RPC_RS03410 and RPC_RS20830 and RPC_RS04210 and RPC_RS20870 and RPC_RS08500 and RPC_RS00575 and RPC_RS08135 and RPC_RS06895).
- D-Glucose [extracellular space] + Phosphoenolpyruvate [cytosol] → Pyruvate [cytosol] + D-glucose-6-phosphate [cytosol]. D-glucose transport via PEP:Pyr PTS, no gene assigned.